Reactions with no subsystem in an organism or community that the file does not name (part 36 of 107)
Subsystem of modelKMX_EST (edkerk/pcSecYeastSpecies), a genome-scale metabolic model of an organism or community that the file does not name. It holds 17129 reactions and 738 genes.

reaction | equation | compartment | EC | gene rule | PMID
r_KLMA_80021_subunit_degradation | 1020 ATP + 1020 H2O + KLMA 80021 subunit -> 1020 H+ + 1020 ADP + 1020 phosphate + 72 L-glycine + 69 L-serine + 41 L-glutamate + 27 L-glutamine + 36 L-aspartate + 55 L-alanine + 30 L-asparagine + 51 L-arginine + 49 L-threonine + 6 L-cysteine + 2 L-tryptophan + 20 L-methionine + 74 L-leucine + 60 L-valine + 53 L-isoleucine + 46 L-lysine + 20 L-proline + 17 L-histidine + 39 L-phenylalanine + 19 L-tyrosine | cytoplasm | - | - | -
KLMA_80021_cycle_accumulation | KLMA_80021_misf -> KLMA_80021_misf2 | endoplasmic reticulum | - | - | -
KLMA_80021 Mature | KLMA_80021[Golgi] -> KLMA 80021 mature[Golgi] | Golgi | - | - | -
KLMA_80028 folding into m | KLMA 80028 peptide -> KLMA 80028 folding | mitochondrion | - | - | -
KLMA_80028 Misfolding | KLMA 80028 folding -> KLMA 80028 misfolding | mitochondrion | - | - | -
KLMA_80028 Misfolding | KLMA 80028 misfolding -> KLMA 80028 subunit | mitochondrion | - | - | -
KLMA 80037 OG M1 M9 ERAD2B | KLMA_80037_OG_M1_M9_misf -> KLMA_80037_OG_M1_M9_misf_G1 | endoplasmic reticulum | - | - | -
KLMA 80037 OG M1 M9 GPImisfoldII | KLMA_80037_OG_M1_M9_misf_G3 -> KLMA_80037_OG_M1_M9_misf_G4 | endoplasmic reticulum | - | - | -
KLMA 80037 OG M1 M9 sec Cue1p Ubc6p Ubc7p Hrd1p Hrd3p Der1p complex | KLMA_80037_OG_M1_M9_misf_G4 -> KLMA_80037_OG_M1_M9_misf_G5 | endoplasmic reticulum | - | - | -
KLMA 80037 OG M1 M9 ERADM2 sec Cue1p Ubc6p Ubc7p Doa10p complex | KLMA_80037_OG_M1_M9_misf_G4 -> KLMA_80037_OG_M1_M9_misf_G5 | endoplasmic reticulum | - | - | -
KLMA_80037_degradation_misfolding_c | KLMA 80037 misfolding -> KLMA 80037 subunit | cytoplasm | - | - | -
r_KLMA_80037_subunit_degradation | 718 ATP + 718 H2O + KLMA 80037 subunit -> 718 H+ + 718 ADP + 718 phosphate + 30 L-glycine + 44 L-serine + 14 L-glutamate + 16 L-glutamine + 17 L-aspartate + 32 L-alanine + 26 L-asparagine + 17 L-arginine + 18 L-threonine + 11 L-cysteine + 16 L-tryptophan + 12 L-methionine + 71 L-leucine + 31 L-valine + 48 L-isoleucine + 23 L-lysine + 30 L-proline + 13 L-histidine + 50 L-phenylalanine + 35 L-tyrosine | cytoplasm | - | - | -
KLMA 80037 OG M1 M9 cycle accumulation | KLMA_80037_OG_M1_M9_misf -> KLMA_80037_OG_M1_M9_misf2 | endoplasmic reticulum | - | - | -
KLMA 80037 OG M1 M8 GLNG Golgi N linked glycosylation I sec Och1p complex | 5 GDP-alpha-D-mannose[Golgi] + KLMA 80037 OG M1 M8[Golgi] -> 5 GDP[Golgi] + KLMA 80037 OG M1 M8 GNG G1[Golgi] | Golgi | - | - | -
KLMA 80037 OG M1 M8 GLNG Golgi N linked glycosylation II sec MPOLI complex | 5 GDP-alpha-D-mannose[Golgi] + KLMA 80037 OG M1 M8 GNG G1[Golgi] -> 5 GDP[Golgi] + KLMA 80037 OG M1 M8 GNG G2[Golgi] | Golgi | - | - | -
KLMA 80037 OG M1 M8 GLNG Golgi N linked glycosylation III sec MPoLII complex | 39 GDP-alpha-D-mannose[Golgi] + KLMA 80037 OG M1 M8 GNG G2[Golgi] -> 39 GDP[Golgi] + KLMA 80037 OG M1 M8 GNG G3[Golgi] | Golgi | - | - | -
KLMA 80037 OG M1 M8 GLNG Golgi N linked glycosylation II sec Mnn1p Mnn2p Mnn5p complex | 5 GDP-alpha-D-mannose[Golgi] + KLMA 80037 OG M1 M8 GNG G3[Golgi] -> 5 GDP[Golgi] + KLMA 80037 OG M1 M8 GNG G4[Golgi] | Golgi | - | - | -
KLMA 80037 OG M1 M8 GNG G4 GLOG Golgi O linked manosylation I sec Kre2p ktr1p ktr3p complex | 6 GDP-alpha-D-mannose[Golgi] + KLMA 80037 OG M1 M8 GNG G4[Golgi] -> 6 GDP[Golgi] + KLMA 80037 OG M1 M8 GNG G4 GOG G1[Golgi] | Golgi | - | - | -
KLMA 80037 OG M1 M8 GNG G4 GLOG Golgi O linked manosylation II sec Mnn1p complex | 4 GDP-alpha-D-mannose[Golgi] + KLMA 80037 OG M1 M8 GNG G4 GOG G1[Golgi] -> 4 GDP[Golgi] + KLMA 80037 OG M1 M8 GNG G4 GOG G2[Golgi] | Golgi | - | - | -
KLMA_80037_OG_M1_M8_GNG_G4_GOG_G2 Mature | KLMA 80037 OG M1 M8 GNG G4 GOG G2[Golgi] -> KLMA 80037 OG M1 M8 GNG G4 GOG G2 mature[Golgi] | Golgi | - | - | -
KLMA_80045_ERAD2B | KLMA_80045_misf -> KLMA_80045_misf_G1 | endoplasmic reticulum | - | - | -
KLMA_80045_ER no real function3 | KLMA_80045_misf_G1 -> KLMA_80045_misf_G2 | endoplasmic reticulum | - | - | -
KLMA_80045_ER no real function4 | KLMA_80045_misf_G2 -> KLMA_80045_misf_G3 | endoplasmic reticulum | - | - | -
KLMA 80045 GPImisfoldII | KLMA_80045_misf_G3 -> KLMA_80045_misf_G4 | endoplasmic reticulum | - | - | -
KLMA_80045_Survaliancecplx formation of misfoled protein_Yos9p_Hrd3p_Hrd1p_Usa1p_Der1p | KLMA_80045_misf_G4 -> KLMA_80045_misf_G5 | endoplasmic reticulum | - | - | -
KLMA 80045 ERAD sec Dsk2p Rad23p Uba1p complex | KLMA 80045 misf G6 -> KLMA 80045 misfolding | cytoplasm | - | - | -
KLMA_80045_degradation_misfolding_c | KLMA 80045 misfolding -> KLMA 80045 subunit | cytoplasm | - | - | -
r_KLMA_80045_subunit_degradation | 317 ATP + 317 H2O + KLMA 80045 subunit -> 317 H+ + 317 ADP + 317 phosphate + 14 L-glycine + 25 L-serine + 15 L-glutamate + 8 L-glutamine + 12 L-aspartate + 10 L-alanine + 9 L-asparagine + 11 L-arginine + 7 L-threonine + 3 L-cysteine + 5 L-tryptophan + 10 L-methionine + 26 L-leucine + 25 L-valine + 6 L-isoleucine + 12 L-lysine + 10 L-proline + 10 L-histidine + 18 L-phenylalanine + 9 L-tyrosine | cytoplasm | - | - | -
KLMA_80045_cycle_accumulation | KLMA_80045_misf -> KLMA_80045_misf2 | endoplasmic reticulum | - | - | -
KLMA_80045 Mature | KLMA_80045[Golgi] -> KLMA 80045 mature[Golgi] | Golgi | - | - | -
KLMA_80045_mature_GLER3_final demand | KLMA_80045_mature -> KLMA_80045_folding | endoplasmic reticulum | - | - | -
KLMA 80049 M9 ERAD2B | KLMA_80049_M9_misf -> KLMA_80049_M9_misf_G1 | endoplasmic reticulum | - | - | -
KLMA 80049 M9 GPImisfoldII | KLMA_80049_M9_misf_G3 -> KLMA_80049_M9_misf_G4 | endoplasmic reticulum | - | - | -
KLMA 80049 M9 sec Cue1p Ubc6p Ubc7p Hrd1p Hrd3p Der1p complex | KLMA_80049_M9_misf_G4 -> KLMA_80049_M9_misf_G5 | endoplasmic reticulum | - | - | -
KLMA 80049 M9 ERADM2 sec Cue1p Ubc6p Ubc7p Doa10p complex | KLMA_80049_M9_misf_G4 -> KLMA_80049_M9_misf_G5 | endoplasmic reticulum | - | - | -
KLMA_80049_degradation_misfolding_c | KLMA 80049 misfolding -> KLMA 80049 subunit | cytoplasm | - | - | -
r_KLMA_80049_subunit_degradation | 625 ATP + 625 H2O + KLMA 80049 subunit -> 625 H+ + 625 ADP + 625 phosphate + 35 L-glycine + 25 L-serine + 36 L-glutamate + 11 L-glutamine + 37 L-aspartate + 25 L-alanine + 22 L-asparagine + 22 L-arginine + 20 L-threonine + 3 L-cysteine + 7 L-tryptophan + 16 L-methionine + 54 L-leucine + 27 L-valine + 17 L-isoleucine + 36 L-lysine + 22 L-proline + 15 L-histidine + 28 L-phenylalanine + 24 L-tyrosine | cytoplasm | - | - | -
KLMA 80049 M9 cycle accumulation | KLMA_80049_M9_misf -> KLMA_80049_M9_misf2 | endoplasmic reticulum | - | - | -
KLMA 80049 M8 GLNG Golgi N linked glycosylation I sec Och1p complex | 3 GDP-alpha-D-mannose[Golgi] + KLMA 80049 M8[Golgi] -> 3 GDP[Golgi] + KLMA 80049 M8 GNG G1[Golgi] | Golgi | - | - | -
KLMA 80049 M8 GLNG Golgi N linked glycosylation II sec MPOLI complex | 3 GDP-alpha-D-mannose[Golgi] + KLMA 80049 M8 GNG G1[Golgi] -> 3 GDP[Golgi] + KLMA 80049 M8 GNG G2[Golgi] | Golgi | - | - | -
KLMA 80049 M8 GLNG Golgi N linked glycosylation III sec MPoLII complex | 23.4 GDP-alpha-D-mannose[Golgi] + KLMA 80049 M8 GNG G2[Golgi] -> 23.4 GDP[Golgi] + KLMA 80049 M8 GNG G3[Golgi] | Golgi | - | - | -
KLMA 80049 M8 GLNG Golgi N linked glycosylation II sec Mnn1p Mnn2p Mnn5p complex | 3 GDP-alpha-D-mannose[Golgi] + KLMA 80049 M8 GNG G3[Golgi] -> 3 GDP[Golgi] + KLMA 80049 M8 GNG G4[Golgi] | Golgi | - | - | -
KLMA_80049_M8_GNG_G4 Mature | KLMA 80049 M8 GNG G4[Golgi] -> KLMA 80049 M8 GNG G4 mature[Golgi] | Golgi | - | - | -
KLMA_80049_M8_GNG_G4_mature_GLER3_final demand | KLMA_80049_mature -> KLMA_80049_folding | endoplasmic reticulum | - | - | -
KLMA_80054_ERAD2B | KLMA_80054_misf -> KLMA_80054_misf_G1 | endoplasmic reticulum | - | - | -
KLMA_80054_ER no real function3 | KLMA_80054_misf_G1 -> KLMA_80054_misf_G2 | endoplasmic reticulum | - | - | -
KLMA_80054_ER no real function4 | KLMA_80054_misf_G2 -> KLMA_80054_misf_G3 | endoplasmic reticulum | - | - | -
KLMA 80054 GPImisfoldII | KLMA_80054_misf_G3 -> KLMA_80054_misf_G4 | endoplasmic reticulum | - | - | -
KLMA_80054_Survaliancecplx formation of misfoled protein_Yos9p_Hrd3p_Hrd1p_Usa1p_Der1p | KLMA_80054_misf_G4 -> KLMA_80054_misf_G5 | endoplasmic reticulum | - | - | -
KLMA 80054 ERAD sec Dsk2p Rad23p Uba1p complex | KLMA 80054 misf G6 -> KLMA 80054 misfolding | cytoplasm | - | - | -
KLMA_80054_degradation_misfolding_c | KLMA 80054 misfolding -> KLMA 80054 subunit | cytoplasm | - | - | -
r_KLMA_80054_subunit_degradation | 751 ATP + 751 H2O + KLMA 80054 subunit -> 751 H+ + 751 ADP + 751 phosphate + 41 L-glycine + 56 L-serine + 24 L-glutamate + 9 L-glutamine + 23 L-aspartate + 51 L-alanine + 26 L-asparagine + 16 L-arginine + 28 L-threonine + 10 L-cysteine + 15 L-tryptophan + 12 L-methionine + 64 L-leucine + 45 L-valine + 48 L-isoleucine + 32 L-lysine + 22 L-proline + 8 L-histidine + 34 L-phenylalanine + 15 L-tyrosine | cytoplasm | - | - | -
KLMA_80054_cycle_accumulation | KLMA_80054_misf -> KLMA_80054_misf2 | endoplasmic reticulum | - | - | -
KLMA_80054 Mature | KLMA_80054[Golgi] -> KLMA 80054 mature[Golgi] | Golgi | - | - | -
KLMA 80062 M9 ERAD2B | KLMA_80062_M9_misf -> KLMA_80062_M9_misf_G1 | endoplasmic reticulum | - | - | -
KLMA 80062 M9 GPImisfoldII | KLMA_80062_M9_misf_G3 -> KLMA_80062_M9_misf_G4 | endoplasmic reticulum | - | - | -
KLMA 80062 M9 sec Cue1p Ubc6p Ubc7p Hrd1p Hrd3p Der1p complex | KLMA_80062_M9_misf_G4 -> KLMA_80062_M9_misf_G5 | endoplasmic reticulum | - | - | -
KLMA 80062 M9 ERADM2 sec Cue1p Ubc6p Ubc7p Doa10p complex | KLMA_80062_M9_misf_G4 -> KLMA_80062_M9_misf_G5 | endoplasmic reticulum | - | - | -
KLMA_80062_degradation_misfolding_c | KLMA 80062 misfolding -> KLMA 80062 subunit | cytoplasm | - | - | -
r_KLMA_80062_subunit_degradation | 964 ATP + 964 H2O + KLMA 80062 subunit -> 964 H+ + 964 ADP + 964 phosphate + 43 L-glycine + 56 L-serine + 59 L-glutamate + 27 L-glutamine + 50 L-aspartate + 33 L-alanine + 34 L-asparagine + 38 L-arginine + 31 L-threonine + 11 L-cysteine + 17 L-tryptophan + 20 L-methionine + 60 L-leucine + 33 L-valine + 50 L-isoleucine + 60 L-lysine + 24 L-proline + 21 L-histidine + 46 L-phenylalanine + 30 L-tyrosine | cytoplasm | - | - | -
KLMA 80062 M9 cycle accumulation | KLMA_80062_M9_misf -> KLMA_80062_M9_misf2 | endoplasmic reticulum | - | - | -
KLMA 80062 M8 GLNG Golgi N linked glycosylation I sec Och1p complex | GDP-alpha-D-mannose[Golgi] + KLMA 80062 M8[Golgi] -> GDP[Golgi] + KLMA 80062 M8 GNG G1[Golgi] | Golgi | - | - | -
KLMA 80062 M8 GLNG Golgi N linked glycosylation II sec MPOLI complex | GDP-alpha-D-mannose[Golgi] + KLMA 80062 M8 GNG G1[Golgi] -> GDP[Golgi] + KLMA 80062 M8 GNG G2[Golgi] | Golgi | - | - | -
KLMA 80062 M8 GLNG Golgi N linked glycosylation III sec MPoLII complex | 7.8 GDP-alpha-D-mannose[Golgi] + KLMA 80062 M8 GNG G2[Golgi] -> 7.8 GDP[Golgi] + KLMA 80062 M8 GNG G3[Golgi] | Golgi | - | - | -
KLMA 80062 M8 GLNG Golgi N linked glycosylation II sec Mnn1p Mnn2p Mnn5p complex | GDP-alpha-D-mannose[Golgi] + KLMA 80062 M8 GNG G3[Golgi] -> GDP[Golgi] + KLMA 80062 M8 GNG G4[Golgi] | Golgi | - | - | -
KLMA_80062_M8_GNG_G4 Mature | KLMA 80062 M8 GNG G4[Golgi] -> KLMA 80062 M8 GNG G4 mature[Golgi] | Golgi | - | - | -
KLMA_80062_M8_GNG_G4_mature_GLER3_final demand | KLMA_80062_mature -> KLMA_80062_folding | endoplasmic reticulum | - | - | -
KLMA 80063 OG M1 ERAD2B | KLMA_80063_OG_M1_misf -> KLMA_80063_OG_M1_misf_G1 | endoplasmic reticulum | - | - | -
KLMA_80063_OG_M1_ER no real function3 | KLMA_80063_OG_M1_misf_G1 -> KLMA_80063_OG_M1_misf_G2 | endoplasmic reticulum | - | - | -
KLMA_80063_OG_M1_ER no real function4 | KLMA_80063_OG_M1_misf_G2 -> KLMA_80063_OG_M1_misf_G3 | endoplasmic reticulum | - | - | -
KLMA 80063 OG M1 GPImisfoldII | KLMA_80063_OG_M1_misf_G3 -> KLMA_80063_OG_M1_misf_G4 | endoplasmic reticulum | - | - | -
KLMA 80063 OG M1 sec Cue1p Ubc6p Ubc7p Hrd1p Hrd3p Der1p complex | KLMA_80063_OG_M1_misf_G4 -> KLMA_80063_OG_M1_misf_G5 | endoplasmic reticulum | - | - | -
KLMA 80063 OG M1 ERADM2 sec Cue1p Ubc6p Ubc7p Doa10p complex | KLMA_80063_OG_M1_misf_G4 -> KLMA_80063_OG_M1_misf_G5 | endoplasmic reticulum | - | - | -
KLMA_80063_degradation_misfolding_c | KLMA 80063 misfolding -> KLMA 80063 subunit | cytoplasm | - | - | -
r_KLMA_80063_subunit_degradation | 694 ATP + 694 H2O + KLMA 80063 subunit -> 694 H+ + 694 ADP + 694 phosphate + 46 L-glycine + 25 L-serine + 42 L-glutamate + 15 L-glutamine + 37 L-aspartate + 31 L-alanine + 20 L-asparagine + 19 L-arginine + 35 L-threonine + 3 L-cysteine + 12 L-tryptophan + 14 L-methionine + 47 L-leucine + 17 L-valine + 33 L-isoleucine + 37 L-lysine + 33 L-proline + 13 L-histidine + 28 L-phenylalanine + 28 L-tyrosine | cytoplasm | - | - | -
KLMA 80063 OG M1 cycle accumulation | KLMA_80063_OG_M1_misf -> KLMA_80063_OG_M1_misf2 | endoplasmic reticulum | - | - | -
KLMA 80063 OG M1 GLOG Golgi O linked manosylation I sec Kre2p ktr1p ktr3p complex | 3 GDP-alpha-D-mannose[Golgi] + KLMA 80063 OG M1[Golgi] -> 3 GDP[Golgi] + KLMA 80063 OG M1 GOG G1[Golgi] | Golgi | - | - | -
KLMA 80063 OG M1 GLOG Golgi O linked manosylation II sec Mnn1p complex | 2 GDP-alpha-D-mannose[Golgi] + KLMA 80063 OG M1 GOG G1[Golgi] -> 2 GDP[Golgi] + KLMA 80063 OG M1 GOG G2[Golgi] | Golgi | - | - | -
KLMA_80063_OG_M1_GOG_G2 Mature | KLMA 80063 OG M1 GOG G2[Golgi] -> KLMA 80063 OG M1 GOG G2 mature[Golgi] | Golgi | - | - | -
KLMA_80063_OG_M1_GOG_G2_mature_GLER3_final demand | KLMA_80063_mature -> KLMA_80063_folding | endoplasmic reticulum | - | - | -
KLMA 80064 M9 ERAD2B | KLMA_80064_M9_misf -> KLMA_80064_M9_misf_G1 | endoplasmic reticulum | - | - | -
KLMA 80064 M9 GPImisfoldII | KLMA_80064_M9_misf_G3 -> KLMA_80064_M9_misf_G4 | endoplasmic reticulum | - | - | -
KLMA 80064 M9 sec Cue1p Ubc6p Ubc7p Hrd1p Hrd3p Der1p complex | KLMA_80064_M9_misf_G4 -> KLMA_80064_M9_misf_G5 | endoplasmic reticulum | - | - | -
KLMA 80064 M9 ERADM2 sec Cue1p Ubc6p Ubc7p Doa10p complex | KLMA_80064_M9_misf_G4 -> KLMA_80064_M9_misf_G5 | endoplasmic reticulum | - | - | -
KLMA_80064_degradation_misfolding_c | KLMA 80064 misfolding -> KLMA 80064 subunit | cytoplasm | - | - | -
r_KLMA_80064_subunit_degradation | 946 ATP + 946 H2O + KLMA 80064 subunit -> 946 H+ + 946 ADP + 946 phosphate + 41 L-glycine + 50 L-serine + 68 L-glutamate + 30 L-glutamine + 42 L-aspartate + 36 L-alanine + 39 L-asparagine + 32 L-arginine + 30 L-threonine + 12 L-cysteine + 15 L-tryptophan + 17 L-methionine + 59 L-leucine + 37 L-valine + 47 L-isoleucine + 59 L-lysine + 26 L-proline + 18 L-histidine + 47 L-phenylalanine + 24 L-tyrosine | cytoplasm | - | - | -
KLMA 80064 M9 cycle accumulation | KLMA_80064_M9_misf -> KLMA_80064_M9_misf2 | endoplasmic reticulum | - | - | -
KLMA 80064 M8 GLNG Golgi N linked glycosylation I sec Och1p complex | GDP-alpha-D-mannose[Golgi] + KLMA 80064 M8[Golgi] -> GDP[Golgi] + KLMA 80064 M8 GNG G1[Golgi] | Golgi | - | - | -
KLMA 80064 M8 GLNG Golgi N linked glycosylation II sec MPOLI complex | GDP-alpha-D-mannose[Golgi] + KLMA 80064 M8 GNG G1[Golgi] -> GDP[Golgi] + KLMA 80064 M8 GNG G2[Golgi] | Golgi | - | - | -
KLMA 80064 M8 GLNG Golgi N linked glycosylation III sec MPoLII complex | 7.8 GDP-alpha-D-mannose[Golgi] + KLMA 80064 M8 GNG G2[Golgi] -> 7.8 GDP[Golgi] + KLMA 80064 M8 GNG G3[Golgi] | Golgi | - | - | -
KLMA 80064 M8 GLNG Golgi N linked glycosylation II sec Mnn1p Mnn2p Mnn5p complex | GDP-alpha-D-mannose[Golgi] + KLMA 80064 M8 GNG G3[Golgi] -> GDP[Golgi] + KLMA 80064 M8 GNG G4[Golgi] | Golgi | - | - | -
KLMA_80064_M8_GNG_G4 Mature | KLMA 80064 M8 GNG G4[Golgi] -> KLMA 80064 M8 GNG G4 mature[Golgi] | Golgi | - | - | -
KLMA_80064_M8_GNG_G4_mature_GLER3_final demand | KLMA_80064_mature -> KLMA_80064_folding | endoplasmic reticulum | - | - | -
KLMA_80068_ERAD2B | KLMA_80068_misf -> KLMA_80068_misf_G1 | endoplasmic reticulum | - | - | -
KLMA_80068_ER no real function3 | KLMA_80068_misf_G1 -> KLMA_80068_misf_G2 | endoplasmic reticulum | - | - | -
KLMA_80068_ER no real function4 | KLMA_80068_misf_G2 -> KLMA_80068_misf_G3 | endoplasmic reticulum | - | - | -
KLMA 80068 GPImisfoldII | KLMA_80068_misf_G3 -> KLMA_80068_misf_G4 | endoplasmic reticulum | - | - | -
KLMA_80068_Survaliancecplx formation of misfoled protein_Yos9p_Hrd3p_Hrd1p_Usa1p_Der1p | KLMA_80068_misf_G4 -> KLMA_80068_misf_G5 | endoplasmic reticulum | - | - | -
KLMA 80068 ERAD sec Dsk2p Rad23p Uba1p complex | KLMA 80068 misf G6 -> KLMA 80068 misfolding | cytoplasm | - | - | -
KLMA_80068_degradation_misfolding_c | KLMA 80068 misfolding -> KLMA 80068 subunit | cytoplasm | - | - | -
r_KLMA_80068_subunit_degradation | 408 ATP + 408 H2O + KLMA 80068 subunit -> 408 H+ + 408 ADP + 408 phosphate + 26 L-glycine + 32 L-serine + 10 L-glutamate + 11 L-glutamine + 10 L-aspartate + 22 L-alanine + 7 L-asparagine + 15 L-arginine + 21 L-threonine + 4 L-cysteine + 8 L-tryptophan + 9 L-methionine + 24 L-leucine + 25 L-valine + 15 L-isoleucine + 21 L-lysine + 13 L-proline + 4 L-histidine + 23 L-phenylalanine + 15 L-tyrosine | cytoplasm | - | - | -
KLMA_80068_cycle_accumulation | KLMA_80068_misf -> KLMA_80068_misf2 | endoplasmic reticulum | - | - | -
KLMA_80068 Mature | KLMA_80068[Golgi] -> KLMA 80068 mature[Golgi] | Golgi | - | - | -
KLMA 80071 OG M1 M9 ERAD2B | KLMA_80071_OG_M1_M9_misf -> KLMA_80071_OG_M1_M9_misf_G1 | endoplasmic reticulum | - | - | -
KLMA 80071 OG M1 M9 GPImisfoldII | KLMA_80071_OG_M1_M9_misf_G3 -> KLMA_80071_OG_M1_M9_misf_G4 | endoplasmic reticulum | - | - | -
KLMA_80071_OG_M1_M9_Survaliancecplx formation of misfoled protein_Yos9p_Hrd3p_Hrd1p_Usa1p_Der1p | KLMA_80071_OG_M1_M9_misf_G4 -> KLMA_80071_OG_M1_M9_misf_G5 | endoplasmic reticulum | - | - | -
KLMA_80071_degradation_misfolding_c | KLMA 80071 misfolding -> KLMA 80071 subunit | cytoplasm | - | - | -
r_KLMA_80071_subunit_degradation | 737 ATP + 737 H2O + KLMA 80071 subunit -> 737 H+ + 737 ADP + 737 phosphate + 53 L-glycine + 44 L-serine + 29 L-glutamate + 14 L-glutamine + 24 L-aspartate + 45 L-alanine + 21 L-asparagine + 20 L-arginine + 30 L-threonine + 13 L-cysteine + 16 L-tryptophan + 18 L-methionine + 58 L-leucine + 25 L-valine + 44 L-isoleucine + 20 L-lysine + 22 L-proline + 6 L-histidine + 32 L-phenylalanine + 34 L-tyrosine | cytoplasm | - | - | -
KLMA 80071 OG M1 M9 cycle accumulation | KLMA_80071_OG_M1_M9_misf -> KLMA_80071_OG_M1_M9_misf2 | endoplasmic reticulum | - | - | -
KLMA 80071 OG M1 M8 GLNG Golgi N linked glycosylation I sec Och1p complex | 5 GDP-alpha-D-mannose[Golgi] + KLMA 80071 OG M1 M8[Golgi] -> 5 GDP[Golgi] + KLMA 80071 OG M1 M8 GNG G1[Golgi] | Golgi | - | - | -
KLMA 80071 OG M1 M8 GLNG Golgi N linked glycosylation II sec MPOLI complex | 5 GDP-alpha-D-mannose[Golgi] + KLMA 80071 OG M1 M8 GNG G1[Golgi] -> 5 GDP[Golgi] + KLMA 80071 OG M1 M8 GNG G2[Golgi] | Golgi | - | - | -
KLMA 80071 OG M1 M8 GLNG Golgi N linked glycosylation III sec MPoLII complex | 39 GDP-alpha-D-mannose[Golgi] + KLMA 80071 OG M1 M8 GNG G2[Golgi] -> 39 GDP[Golgi] + KLMA 80071 OG M1 M8 GNG G3[Golgi] | Golgi | - | - | -
KLMA 80071 OG M1 M8 GLNG Golgi N linked glycosylation II sec Mnn1p Mnn2p Mnn5p complex | 5 GDP-alpha-D-mannose[Golgi] + KLMA 80071 OG M1 M8 GNG G3[Golgi] -> 5 GDP[Golgi] + KLMA 80071 OG M1 M8 GNG G4[Golgi] | Golgi | - | - | -
KLMA 80071 OG M1 M8 GNG G4 GLOG Golgi O linked manosylation I sec Kre2p ktr1p ktr3p complex | 6 GDP-alpha-D-mannose[Golgi] + KLMA 80071 OG M1 M8 GNG G4[Golgi] -> 6 GDP[Golgi] + KLMA 80071 OG M1 M8 GNG G4 GOG G1[Golgi] | Golgi | - | - | -
KLMA 80071 OG M1 M8 GNG G4 GLOG Golgi O linked manosylation II sec Mnn1p complex | 4 GDP-alpha-D-mannose[Golgi] + KLMA 80071 OG M1 M8 GNG G4 GOG G1[Golgi] -> 4 GDP[Golgi] + KLMA 80071 OG M1 M8 GNG G4 GOG G2[Golgi] | Golgi | - | - | -
KLMA_80071_OG_M1_M8_GNG_G4_GOG_G2 Mature | KLMA 80071 OG M1 M8 GNG G4 GOG G2[Golgi] -> KLMA 80071 OG M1 M8 GNG G4 GOG G2 mature[Golgi] | Golgi | - | - | -
KLMA 80074 M9 ERAD2B | KLMA_80074_M9_misf -> KLMA_80074_M9_misf_G1 | endoplasmic reticulum | - | - | -
KLMA 80074 M9 GPImisfoldII | KLMA_80074_M9_misf_G3 -> KLMA_80074_M9_misf_G4 | endoplasmic reticulum | - | - | -
KLMA_80074_M9_Survaliancecplx formation of misfoled protein_Yos9p_Hrd3p_Hrd1p_Usa1p_Der1p | KLMA_80074_M9_misf_G4 -> KLMA_80074_M9_misf_G5 | endoplasmic reticulum | - | - | -
KLMA_80074_degradation_misfolding_c | KLMA 80074 misfolding -> KLMA 80074 subunit | cytoplasm | - | - | -
r_KLMA_80074_subunit_degradation | 642 ATP + 642 H2O + KLMA 80074 subunit -> 642 H+ + 642 ADP + 642 phosphate + 32 L-glycine + 37 L-serine + 23 L-glutamate + 22 L-glutamine + 11 L-aspartate + 26 L-alanine + 17 L-asparagine + 18 L-arginine + 39 L-threonine + 16 L-cysteine + 7 L-tryptophan + 15 L-methionine + 57 L-leucine + 27 L-valine + 46 L-isoleucine + 23 L-lysine + 14 L-proline + 8 L-histidine + 31 L-phenylalanine + 26 L-tyrosine | cytoplasm | - | - | -
KLMA 80074 M9 cycle accumulation | KLMA_80074_M9_misf -> KLMA_80074_M9_misf2 | endoplasmic reticulum | - | - | -
KLMA 80074 M8 GLNG Golgi N linked glycosylation I sec Och1p complex | 3 GDP-alpha-D-mannose[Golgi] + KLMA 80074 M8[Golgi] -> 3 GDP[Golgi] + KLMA 80074 M8 GNG G1[Golgi] | Golgi | - | - | -
KLMA 80074 M8 GLNG Golgi N linked glycosylation II sec MPOLI complex | 3 GDP-alpha-D-mannose[Golgi] + KLMA 80074 M8 GNG G1[Golgi] -> 3 GDP[Golgi] + KLMA 80074 M8 GNG G2[Golgi] | Golgi | - | - | -
KLMA 80074 M8 GLNG Golgi N linked glycosylation III sec MPoLII complex | 23.4 GDP-alpha-D-mannose[Golgi] + KLMA 80074 M8 GNG G2[Golgi] -> 23.4 GDP[Golgi] + KLMA 80074 M8 GNG G3[Golgi] | Golgi | - | - | -
KLMA 80074 M8 GLNG Golgi N linked glycosylation II sec Mnn1p Mnn2p Mnn5p complex | 3 GDP-alpha-D-mannose[Golgi] + KLMA 80074 M8 GNG G3[Golgi] -> 3 GDP[Golgi] + KLMA 80074 M8 GNG G4[Golgi] | Golgi | - | - | -
KLMA_80074_M8_GNG_G4 Mature | KLMA 80074 M8 GNG G4[Golgi] -> KLMA 80074 M8 GNG G4 mature[Golgi] | Golgi | - | - | -
KLMA_80101_ERAD2B | KLMA_80101_misf -> KLMA_80101_misf_G1 | endoplasmic reticulum | - | - | -
KLMA_80101_ER no real function3 | KLMA_80101_misf_G1 -> KLMA_80101_misf_G2 | endoplasmic reticulum | - | - | -
KLMA_80101_ER no real function4 | KLMA_80101_misf_G2 -> KLMA_80101_misf_G3 | endoplasmic reticulum | - | - | -
KLMA 80101 GPImisfoldII | KLMA_80101_misf_G3 -> KLMA_80101_misf_G4 | endoplasmic reticulum | - | - | -
KLMA_80101_Survaliancecplx formation of misfoled protein_Yos9p_Hrd3p_Hrd1p_Usa1p_Der1p | KLMA_80101_misf_G4 -> KLMA_80101_misf_G5 | endoplasmic reticulum | - | - | -
KLMA 80101 ERAD sec Dsk2p Rad23p Uba1p complex | KLMA 80101 misf G6 -> KLMA 80101 misfolding | cytoplasm | - | - | -
KLMA_80101_degradation_misfolding_c | KLMA 80101 misfolding -> KLMA 80101 subunit | cytoplasm | - | - | -
r_KLMA_80101_subunit_degradation | 742 ATP + 742 H2O + KLMA 80101 subunit -> 742 H+ + 742 ADP + 742 phosphate + 51 L-glycine + 51 L-serine + 32 L-glutamate + 16 L-glutamine + 15 L-aspartate + 41 L-alanine + 17 L-asparagine + 29 L-arginine + 29 L-threonine + 3 L-cysteine + 6 L-tryptophan + 27 L-methionine + 63 L-leucine + 42 L-valine + 44 L-isoleucine + 26 L-lysine + 13 L-proline + 10 L-histidine + 34 L-phenylalanine + 23 L-tyrosine | cytoplasm | - | - | -
KLMA_80101_cycle_accumulation | KLMA_80101_misf -> KLMA_80101_misf2 | endoplasmic reticulum | - | - | -
KLMA_80101 Mature | KLMA_80101[Golgi] -> KLMA 80101 mature[Golgi] | Golgi | - | - | -
KLMA 80106 M9 ERAD2B | KLMA_80106_M9_misf -> KLMA_80106_M9_misf_G1 | endoplasmic reticulum | - | - | -
KLMA 80106 M9 GPImisfoldII | KLMA_80106_M9_misf_G3 -> KLMA_80106_M9_misf_G4 | endoplasmic reticulum | - | - | -
KLMA_80106_M9_Survaliancecplx formation of misfoled protein_Yos9p_Hrd3p_Hrd1p_Usa1p_Der1p | KLMA_80106_M9_misf_G4 -> KLMA_80106_M9_misf_G5 | endoplasmic reticulum | - | - | -
KLMA_80106_degradation_misfolding_c | KLMA 80106 misfolding -> KLMA 80106 subunit | cytoplasm | - | - | -
r_KLMA_80106_subunit_degradation | 354 ATP + 354 H2O + KLMA 80106 subunit -> 354 H+ + 354 ADP + 354 phosphate + 17 L-glycine + 27 L-serine + 7 L-glutamate + 8 L-glutamine + 8 L-aspartate + 22 L-alanine + 11 L-asparagine + 16 L-arginine + 28 L-threonine + L-cysteine + 4 L-tryptophan + 9 L-methionine + 30 L-leucine + 9 L-valine + 21 L-isoleucine + 15 L-lysine + 10 L-proline + 4 L-histidine + 14 L-phenylalanine + 13 L-tyrosine | cytoplasm | - | - | -
KLMA 80106 M9 cycle accumulation | KLMA_80106_M9_misf -> KLMA_80106_M9_misf2 | endoplasmic reticulum | - | - | -
KLMA 80106 M8 GLNG Golgi N linked glycosylation I sec Och1p complex | 2 GDP-alpha-D-mannose[Golgi] + KLMA 80106 M8[Golgi] -> 2 GDP[Golgi] + KLMA 80106 M8 GNG G1[Golgi] | Golgi | - | - | -
KLMA 80106 M8 GLNG Golgi N linked glycosylation II sec MPOLI complex | 2 GDP-alpha-D-mannose[Golgi] + KLMA 80106 M8 GNG G1[Golgi] -> 2 GDP[Golgi] + KLMA 80106 M8 GNG G2[Golgi] | Golgi | - | - | -
KLMA 80106 M8 GLNG Golgi N linked glycosylation III sec MPoLII complex | 15.6 GDP-alpha-D-mannose[Golgi] + KLMA 80106 M8 GNG G2[Golgi] -> 15.6 GDP[Golgi] + KLMA 80106 M8 GNG G3[Golgi] | Golgi | - | - | -
KLMA 80106 M8 GLNG Golgi N linked glycosylation II sec Mnn1p Mnn2p Mnn5p complex | 2 GDP-alpha-D-mannose[Golgi] + KLMA 80106 M8 GNG G3[Golgi] -> 2 GDP[Golgi] + KLMA 80106 M8 GNG G4[Golgi] | Golgi | - | - | -
KLMA_80106_M8_GNG_G4 Mature | KLMA 80106 M8 GNG G4[Golgi] -> KLMA 80106 M8 GNG G4 mature[Golgi] | Golgi | - | - | -
KLMA 80122 GPI G6 OG M1 M9 ERAD2B | KLMA_80122_GPI_G6_OG_M1_M9_misf -> KLMA_80122_GPI_G6_OG_M1_M9_misf_G1 | endoplasmic reticulum | - | - | -
KLMA_80122_GPI_G6_OG_M1_M9_Survaliancecplx formation of misfoled protein_Yos9p_Hrd3p_Hrd1p_Usa1p_Der1p | KLMA_80122_GPI_G6_OG_M1_M9_misf_G4 -> KLMA_80122_GPI_G6_OG_M1_M9_misf_G5 | endoplasmic reticulum | - | - | -
KLMA_80122_degradation_misfolding_c | KLMA 80122 misfolding -> KLMA 80122 subunit | cytoplasm | - | - | -
r_KLMA_80122_subunit_degradation | 478 ATP + 478 H2O + KLMA 80122 subunit -> 478 H+ + 478 ADP + 478 phosphate + 30 L-glycine + 30 L-serine + 17 L-glutamate + 7 L-glutamine + 14 L-aspartate + 21 L-alanine + 19 L-asparagine + 13 L-arginine + 35 L-threonine + 3 L-cysteine + 7 L-tryptophan + 9 L-methionine + 49 L-leucine + 24 L-valine + 29 L-isoleucine + 8 L-lysine + 10 L-proline + 6 L-histidine + 24 L-phenylalanine + 14 L-tyrosine | cytoplasm | - | - | -
KLMA 80122 GPI G6 OG M1 M9 cycle accumulation | KLMA_80122_GPI_G6_OG_M1_M9_misf -> KLMA_80122_GPI_G6_OG_M1_M9_misf2 | endoplasmic reticulum | - | - | -
KLMA 80122 GPI G6 OG M1 M8 GLNG Golgi N linked glycosylation I sec Och1p complex | GDP-alpha-D-mannose[Golgi] + KLMA 80122 GPI G6 OG M1 M8[Golgi] -> GDP[Golgi] + KLMA 80122 GPI G6 OG M1 M8 GNG G1[Golgi] | Golgi | - | - | -
KLMA 80122 GPI G6 OG M1 M8 GLNG Golgi N linked glycosylation II sec MPOLI complex | GDP-alpha-D-mannose[Golgi] + KLMA 80122 GPI G6 OG M1 M8 GNG G1[Golgi] -> GDP[Golgi] + KLMA 80122 GPI G6 OG M1 M8 GNG G2[Golgi] | Golgi | - | - | -
KLMA 80122 GPI G6 OG M1 M8 GLNG Golgi N linked glycosylation III sec MPoLII complex | 7.8 GDP-alpha-D-mannose[Golgi] + KLMA 80122 GPI G6 OG M1 M8 GNG G2[Golgi] -> 7.8 GDP[Golgi] + KLMA 80122 GPI G6 OG M1 M8 GNG G3[Golgi] | Golgi | - | - | -
KLMA 80122 GPI G6 OG M1 M8 GLNG Golgi N linked glycosylation II sec Mnn1p Mnn2p Mnn5p complex | GDP-alpha-D-mannose[Golgi] + KLMA 80122 GPI G6 OG M1 M8 GNG G3[Golgi] -> GDP[Golgi] + KLMA 80122 GPI G6 OG M1 M8 GNG G4[Golgi] | Golgi | - | - | -
KLMA 80122 GPI G6 OG M1 M8 GNG G4 GLOG Golgi O linked manosylation I sec Kre2p ktr1p ktr3p complex | 3 GDP-alpha-D-mannose[Golgi] + KLMA 80122 GPI G6 OG M1 M8 GNG G4[Golgi] -> 3 GDP[Golgi] + KLMA 80122 GPI G6 OG M1 M8 GNG G4 GOG G1[Golgi] | Golgi | - | - | -
KLMA 80122 GPI G6 OG M1 M8 GNG G4 GLOG Golgi O linked manosylation II sec Mnn1p complex | 2 GDP-alpha-D-mannose[Golgi] + KLMA 80122 GPI G6 OG M1 M8 GNG G4 GOG G1[Golgi] -> 2 GDP[Golgi] + KLMA 80122 GPI G6 OG M1 M8 GNG G4 GOG G2[Golgi] | Golgi | - | - | -
KLMA_80122_GPI_G6_OG_M1_M8_GNG_G4_GOG_G2 Mature | KLMA 80122 GPI G6 OG M1 M8 GNG G4 GOG G2[Golgi] -> KLMA 80122 GPI G6 OG M1 M8 GNG G4 GOG G2 mature[Golgi] | Golgi | - | - | -
KLMA 80123 M9 ERAD2B | KLMA_80123_M9_misf -> KLMA_80123_M9_misf_G1 | endoplasmic reticulum | - | - | -
KLMA 80123 M9 GPImisfoldII | KLMA_80123_M9_misf_G3 -> KLMA_80123_M9_misf_G4 | endoplasmic reticulum | - | - | -
KLMA_80123_M9_Survaliancecplx formation of misfoled protein_Yos9p_Hrd3p_Hrd1p_Usa1p_Der1p | KLMA_80123_M9_misf_G4 -> KLMA_80123_M9_misf_G5 | endoplasmic reticulum | - | - | -
KLMA_80123_degradation_misfolding_c | KLMA 80123 misfolding -> KLMA 80123 subunit | cytoplasm | - | - | -
r_KLMA_80123_subunit_degradation | 503 ATP + 503 H2O + KLMA 80123 subunit -> 503 H+ + 503 ADP + 503 phosphate + 20 L-glycine + 35 L-serine + 23 L-glutamate + 11 L-glutamine + 22 L-aspartate + 16 L-alanine + 8 L-asparagine + 23 L-arginine + 21 L-threonine + 9 L-cysteine + 9 L-tryptophan + 13 L-methionine + 37 L-leucine + 38 L-valine + 25 L-isoleucine + 19 L-lysine + 4 L-proline + 8 L-histidine + 23 L-phenylalanine + 24 L-tyrosine | cytoplasm | - | - | -
KLMA 80123 M9 cycle accumulation | KLMA_80123_M9_misf -> KLMA_80123_M9_misf2 | endoplasmic reticulum | - | - | -
KLMA 80123 M8 GLNG Golgi N linked glycosylation I sec Och1p complex | GDP-alpha-D-mannose[Golgi] + KLMA 80123 M8[Golgi] -> GDP[Golgi] + KLMA 80123 M8 GNG G1[Golgi] | Golgi | - | - | -
KLMA 80123 M8 GLNG Golgi N linked glycosylation II sec MPOLI complex | GDP-alpha-D-mannose[Golgi] + KLMA 80123 M8 GNG G1[Golgi] -> GDP[Golgi] + KLMA 80123 M8 GNG G2[Golgi] | Golgi | - | - | -
KLMA 80123 M8 GLNG Golgi N linked glycosylation III sec MPoLII complex | 7.8 GDP-alpha-D-mannose[Golgi] + KLMA 80123 M8 GNG G2[Golgi] -> 7.8 GDP[Golgi] + KLMA 80123 M8 GNG G3[Golgi] | Golgi | - | - | -
KLMA 80123 M8 GLNG Golgi N linked glycosylation II sec Mnn1p Mnn2p Mnn5p complex | GDP-alpha-D-mannose[Golgi] + KLMA 80123 M8 GNG G3[Golgi] -> GDP[Golgi] + KLMA 80123 M8 GNG G4[Golgi] | Golgi | - | - | -
KLMA_80123_M8_GNG_G4 Mature | KLMA 80123 M8 GNG G4[Golgi] -> KLMA 80123 M8 GNG G4 mature[Golgi] | Golgi | - | - | -
KLMA_80130 folding into m | KLMA 80130 peptide -> KLMA 80130 folding | mitochondrion | - | - | -
KLMA_80130 Misfolding | KLMA 80130 folding -> KLMA 80130 misfolding | mitochondrion | - | - | -
KLMA_80130 Misfolding | KLMA 80130 misfolding -> KLMA 80130 subunit | mitochondrion | - | - | -
KLMA_80139 folding into m | KLMA 80139 peptide -> KLMA 80139 folding | mitochondrion | - | - | -
KLMA_80139 Misfolding | KLMA 80139 folding -> KLMA 80139 misfolding | mitochondrion | - | - | -
KLMA_80139 Misfolding | KLMA 80139 misfolding -> KLMA 80139 subunit | mitochondrion | - | - | -
KLMA 80151 M9 ERAD2B | KLMA_80151_M9_misf -> KLMA_80151_M9_misf_G1 | endoplasmic reticulum | - | - | -
KLMA 80151 M9 GPImisfoldII | KLMA_80151_M9_misf_G3 -> KLMA_80151_M9_misf_G4 | endoplasmic reticulum | - | - | -
KLMA_80151_M9_Survaliancecplx formation of misfoled protein_Yos9p_Hrd3p_Hrd1p_Usa1p_Der1p | KLMA_80151_M9_misf_G4 -> KLMA_80151_M9_misf_G5 | endoplasmic reticulum | - | - | -
KLMA_80151_degradation_misfolding_c | KLMA 80151 misfolding -> KLMA 80151 subunit | cytoplasm | - | - | -
r_KLMA_80151_subunit_degradation | 705 ATP + 705 H2O + KLMA 80151 subunit -> 705 H+ + 705 ADP + 705 phosphate + 26 L-glycine + 48 L-serine + 28 L-glutamate + 9 L-glutamine + 31 L-aspartate + 29 L-alanine + 34 L-asparagine + 27 L-arginine + 26 L-threonine + 7 L-cysteine + 12 L-tryptophan + 9 L-methionine + 49 L-leucine + 28 L-valine + 47 L-isoleucine + 47 L-lysine + 22 L-proline + 8 L-histidine + 33 L-phenylalanine + 24 L-tyrosine | cytoplasm | - | - | -
KLMA 80151 M9 cycle accumulation | KLMA_80151_M9_misf -> KLMA_80151_M9_misf2 | endoplasmic reticulum | - | - | -
KLMA 80151 M8 GLNG Golgi N linked glycosylation I sec Och1p complex | 3 GDP-alpha-D-mannose[Golgi] + KLMA 80151 M8[Golgi] -> 3 GDP[Golgi] + KLMA 80151 M8 GNG G1[Golgi] | Golgi | - | - | -
KLMA 80151 M8 GLNG Golgi N linked glycosylation II sec MPOLI complex | 3 GDP-alpha-D-mannose[Golgi] + KLMA 80151 M8 GNG G1[Golgi] -> 3 GDP[Golgi] + KLMA 80151 M8 GNG G2[Golgi] | Golgi | - | - | -
KLMA 80151 M8 GLNG Golgi N linked glycosylation III sec MPoLII complex | 23.4 GDP-alpha-D-mannose[Golgi] + KLMA 80151 M8 GNG G2[Golgi] -> 23.4 GDP[Golgi] + KLMA 80151 M8 GNG G3[Golgi] | Golgi | - | - | -
KLMA 80151 M8 GLNG Golgi N linked glycosylation II sec Mnn1p Mnn2p Mnn5p complex | 3 GDP-alpha-D-mannose[Golgi] + KLMA 80151 M8 GNG G3[Golgi] -> 3 GDP[Golgi] + KLMA 80151 M8 GNG G4[Golgi] | Golgi | - | - | -
KLMA_80151_M8_GNG_G4 Mature | KLMA 80151 M8 GNG G4[Golgi] -> KLMA 80151 M8 GNG G4 mature[Golgi] | Golgi | - | - | -
KLMA_80159 folding into m | KLMA 80159 peptide -> KLMA 80159 folding | mitochondrion | - | - | -
KLMA_80159 Misfolding | KLMA 80159 folding -> KLMA 80159 misfolding | mitochondrion | - | - | -
KLMA_80159 Misfolding | KLMA 80159 misfolding -> KLMA 80159 subunit | mitochondrion | - | - | -
KLMA_80174_ERAD2B | KLMA_80174_misf -> KLMA_80174_misf_G1 | endoplasmic reticulum | - | - | -
KLMA_80174_ER no real function3 | KLMA_80174_misf_G1 -> KLMA_80174_misf_G2 | endoplasmic reticulum | - | - | -
KLMA_80174_ER no real function4 | KLMA_80174_misf_G2 -> KLMA_80174_misf_G3 | endoplasmic reticulum | - | - | -
KLMA 80174 GPImisfoldII | KLMA_80174_misf_G3 -> KLMA_80174_misf_G4 | endoplasmic reticulum | - | - | -
KLMA_80174_Survaliancecplx formation of misfoled protein_Yos9p_Hrd3p_Hrd1p_Usa1p_Der1p | KLMA_80174_misf_G4 -> KLMA_80174_misf_G5 | endoplasmic reticulum | - | - | -
KLMA 80174 ERAD sec Dsk2p Rad23p Uba1p complex | KLMA 80174 misf G6 -> KLMA 80174 misfolding | cytoplasm | - | - | -
KLMA_80174_degradation_misfolding_c | KLMA 80174 misfolding -> KLMA 80174 subunit | cytoplasm | - | - | -
r_KLMA_80174_subunit_degradation | 712 ATP + 712 H2O + KLMA 80174 subunit -> 712 H+ + 712 ADP + 712 phosphate + 45 L-glycine + 48 L-serine + 20 L-glutamate + 15 L-glutamine + 22 L-aspartate + 44 L-alanine + 17 L-asparagine + 21 L-arginine + 31 L-threonine + 12 L-cysteine + 8 L-tryptophan + 20 L-methionine + 55 L-leucine + 39 L-valine + 44 L-isoleucine + 30 L-lysine + 19 L-proline + L-histidine + 34 L-phenylalanine + 24 L-tyrosine | cytoplasm | - | - | -
KLMA_80174_cycle_accumulation | KLMA_80174_misf -> KLMA_80174_misf2 | endoplasmic reticulum | - | - | -
KLMA_80174 Mature | KLMA_80174[Golgi] -> KLMA 80174 mature[Golgi] | Golgi | - | - | -
KLMA_80179_ERAD2B | KLMA_80179_misf -> KLMA_80179_misf_G1 | endoplasmic reticulum | - | - | -
KLMA_80179_ER no real function3 | KLMA_80179_misf_G1 -> KLMA_80179_misf_G2 | endoplasmic reticulum | - | - | -
KLMA_80179_ER no real function4 | KLMA_80179_misf_G2 -> KLMA_80179_misf_G3 | endoplasmic reticulum | - | - | -
KLMA 80179 GPImisfoldII | KLMA_80179_misf_G3 -> KLMA_80179_misf_G4 | endoplasmic reticulum | - | - | -
KLMA_80179_Survaliancecplx formation of misfoled protein_Yos9p_Hrd3p_Hrd1p_Usa1p_Der1p | KLMA_80179_misf_G4 -> KLMA_80179_misf_G5 | endoplasmic reticulum | - | - | -
KLMA 80179 ERAD sec Dsk2p Rad23p Uba1p complex | KLMA 80179 misf G6 -> KLMA 80179 misfolding | cytoplasm | - | - | -
KLMA_80179_degradation_misfolding_c | KLMA 80179 misfolding -> KLMA 80179 subunit | cytoplasm | - | - | -
r_KLMA_80179_subunit_degradation | 666 ATP + 666 H2O + KLMA 80179 subunit -> 666 H+ + 666 ADP + 666 phosphate + 44 L-glycine + 55 L-serine + 21 L-glutamate + 7 L-glutamine + 19 L-aspartate + 25 L-alanine + 18 L-asparagine + 14 L-arginine + 33 L-threonine + 15 L-cysteine + 6 L-tryptophan + 14 L-methionine + 54 L-leucine + 38 L-valine + 42 L-isoleucine + 28 L-lysine + 16 L-proline + 4 L-histidine + 39 L-phenylalanine + 22 L-tyrosine | cytoplasm | - | - | -
KLMA_80179_cycle_accumulation | KLMA_80179_misf -> KLMA_80179_misf2 | endoplasmic reticulum | - | - | -
KLMA_80179 Mature | KLMA_80179[Golgi] -> KLMA 80179 mature[Golgi] | Golgi | - | - | -
KLMA_80185_ERAD2B | KLMA_80185_misf -> KLMA_80185_misf_G1 | endoplasmic reticulum | - | - | -
KLMA_80185_ER no real function3 | KLMA_80185_misf_G1 -> KLMA_80185_misf_G2 | endoplasmic reticulum | - | - | -
KLMA_80185_ER no real function4 | KLMA_80185_misf_G2 -> KLMA_80185_misf_G3 | endoplasmic reticulum | - | - | -
KLMA 80185 GPImisfoldII | KLMA_80185_misf_G3 -> KLMA_80185_misf_G4 | endoplasmic reticulum | - | - | -
KLMA_80185_Survaliancecplx formation of misfoled protein_Yos9p_Hrd3p_Hrd1p_Usa1p_Der1p | KLMA_80185_misf_G4 -> KLMA_80185_misf_G5 | endoplasmic reticulum | - | - | -
KLMA 80185 ERAD sec Dsk2p Rad23p Uba1p complex | KLMA 80185 misf G6 -> KLMA 80185 misfolding | cytoplasm | - | - | -
KLMA_80185_degradation_misfolding_c | KLMA 80185 misfolding -> KLMA 80185 subunit | cytoplasm | - | - | -
r_KLMA_80185_subunit_degradation | 378 ATP + 378 H2O + KLMA 80185 subunit -> 378 H+ + 378 ADP + 378 phosphate + 23 L-glycine + 28 L-serine + 15 L-glutamate + 11 L-glutamine + 28 L-aspartate + 28 L-alanine + 17 L-asparagine + 4 L-arginine + 20 L-threonine + 4 L-cysteine + 10 L-tryptophan + 5 L-methionine + 19 L-leucine + 16 L-valine + 11 L-isoleucine + 17 L-lysine + 7 L-proline + 2 L-histidine + 16 L-phenylalanine + 11 L-tyrosine | cytoplasm | - | - | -
KLMA_80185_cycle_accumulation | KLMA_80185_misf -> KLMA_80185_misf2 | endoplasmic reticulum | - | - | -
KLMA_80185 Mature | KLMA_80185[Golgi] -> KLMA 80185 mature[Golgi] | Golgi | - | - | -
KLMA 80197 M9 ERAD2B | KLMA_80197_M9_misf -> KLMA_80197_M9_misf_G1 | endoplasmic reticulum | - | - | -
KLMA 80197 M9 GPImisfoldII | KLMA_80197_M9_misf_G3 -> KLMA_80197_M9_misf_G4 | endoplasmic reticulum | - | - | -
KLMA_80197_M9_Survaliancecplx formation of misfoled protein_Yos9p_Hrd3p_Hrd1p_Usa1p_Der1p | KLMA_80197_M9_misf_G4 -> KLMA_80197_M9_misf_G5 | endoplasmic reticulum | - | - | -
KLMA_80197_degradation_misfolding_c | KLMA 80197 misfolding -> KLMA 80197 subunit | cytoplasm | - | - | -
r_KLMA_80197_subunit_degradation | 2280 ATP + 2280 H2O + KLMA 80197 subunit -> 2280 H+ + 2280 ADP + 2280 phosphate + 86 L-glycine + 148 L-serine + 88 L-glutamate + 67 L-glutamine + 73 L-aspartate + 81 L-alanine + 78 L-asparagine + 89 L-arginine + 103 L-threonine + 31 L-cysteine + 34 L-tryptophan + 34 L-methionine + 189 L-leucine + 85 L-valine + 156 L-isoleucine + 92 L-lysine + 73 L-proline + 35 L-histidine + 137 L-phenylalanine + 76 L-tyrosine | cytoplasm | - | - | -